One subsystem of SRR9219957.asm1 (Gibbons-Lab/2021_microbiome_course_data), a genome-scale metabolic model of an organism or community that the file does not name: 104 reactions and 91 genes.
The model file names no subsystems; reactions are grouped by the subsystem or pathway that their identifiers have in BiGG, VMH, KEGG or MetaCyc, so a group may be only a fragment of its pathway.

1. S-Propane-1,2-diol facilitated transport
   (S)-Propane-1,2-diol [extracellular space] <=> (S)-Propane-1,2-diol [cytosol]
   Genes: k141_54_54

2. Alpha-amylase (periplasm)
   1,4-alpha-D-glucan => Maltohexaose  (periplasm)
   Genes: k141_31_16

3. Arbutin 6-phosphate glucohydrolase, EC 3.2.1.86
   Arbutin 6-phosphate + H2O => D-Glucose 6-phosphate + Hydroquinone  (cytosol)
   Genes: k141_34_186 or k141_34_187 or k141_58_247 or (k141_34_186 and k141_34_187)

4. Phosphoglucomutase, EC 5.4.2.2, 5.4.2.5, 5.4.2.8
   D-Glucose 1-phosphate <=> D-Glucose 6-phosphate  (cytosol)
   Genes: k141_18_21 or k141_27_204 or k141_34_183 or k141_58_6

5. N-acetylmuramate 6-phosphate hydrolase, EC 4.2.1.126
   N-acetylmuramate 6-phosphate + H2O => N-Acetyl-D-glucosamine 6-phosphate + D-Lactate  (cytosol)
   Genes: k141_58_293

6. N-acetylglucosamine-6-phosphate deacetylase, EC 3.5.1.25
   N-Acetyl-D-glucosamine 6-phosphate + H2O => Acetate + D-Glucosamine 6-phosphate  (cytosol)
   Genes: k141_17_6

7. Glucosamine-6-phosphate deaminase, EC 3.5.99.6
   D-Glucosamine 6-phosphate + H2O => D-Fructose 6-phosphate + Ammonium  (cytosol)
   Genes: k141_56_21

8. Allulose 6-phosphate epimerase, EC 5.1.3.-
   Allulose 6-phosphate <=> D-Fructose 6-phosphate  (cytosol)
   Genes: k141_58_104

9. D-fructose 6-phosphate phosphatase
   D-Fructose 6-phosphate + H2O => D-Fructose + Phosphate  (cytosol)
   Genes: k141_35_78 or k141_37_16

10. Hexokinase (D-fructose:ATP), EC 2.7.1.1, 2.7.1.4
   ATP + D-Fructose => ADP + D-Fructose 6-phosphate + H+  (cytosol)
   Genes: k141_35_33 or k141_54_5 or k141_58_161 or k141_58_57

11. Mannose-6-phosphate isomerase, EC 5.3.1.8
   D-Mannose 6-phosphate <=> D-Fructose 6-phosphate  (cytosol)
   Genes: k141_58_160

12. Sorbitol-6-phosphate dehydrogenase, EC 1.1.1.140
   NAD+ + D-Sorbitol 6-phosphate <=> D-Fructose 6-phosphate + H+ + NADH  (cytosol)
   Genes: k141_31_158 or k141_44_40

13. N-acetylmannosamine 6-phosphate epimerase, EC 5.1.3.9
   N-Acetyl-D-mannosamine 6-phosphate <=> N-Acetyl-D-glucosamine 6-phosphate  (cytosol)
   Genes: k141_58_241

14. Adenosine hydrolase, EC 3.2.2.1, 3.2.2.7, 3.2.2.8
   Adenosine + H2O => Adenine + D-Ribose  (cytosol)
   Genes: k141_35_55

15. Ribokinase, EC 2.7.1.15
   ATP + D-Ribose => ADP + H+ + Alpha-D-Ribose 5-phosphate  (cytosol)
   Genes: k141_22_131 or k141_58_161

16. Phosphopentomutase, EC 5.4.2.2, 5.4.2.7
   Alpha-D-Ribose 1-phosphate <=> Alpha-D-Ribose 5-phosphate  (cytosol)
   Genes: k141_18_21 or k141_34_183 or k141_44_134 or k141_58_6

17. Ribose 5-phosphate phosphatase
   H2O + Alpha-D-Ribose 5-phosphate => Phosphate + D-Ribose  (cytosol)
   Genes: k141_35_78 or k141_37_16

18. Alcohol dehydrogenase (butanol), EC 1.1.1.-
   Butanol + NAD+ <=> Butanal + H+ + NADH  (cytosol)
   Genes: k141_27_159

19. Aldehyde dehydrogenase (butanal, NAD)
   Butanal + H2O + NAD+ => Butyrate (n-C4:0) + 2 H+ + NADH  (cytosol)
   Genes: k141_54_42

20. Aldehyde dehydrogenase (phenylacetaldehyde, NAD), EC 1.2.1.39, 1.2.1.5
   H2O + NAD+ + Phenylacetaldehyde <=> 2 H+ + NADH + Phenylacetic acid  (cytosol)
   Genes: k141_54_42

21. Phenylacetate-CoA ligase, EC 6.2.1.30
   ATP + CoA + Phenylacetic acid => AMP + Phenylacetyl-CoA + Diphosphate  (cytosol)

22. Allose kinase, EC 2.7.1.55
   D-Allose + ATP => ADP + D-Allose 6-phosphate + H+  (cytosol)

23. Allose 6-phosphate isomerase, EC 5.3.1.6
   D-Allose 6-phosphate <=> Allulose 6-phosphate  (cytosol)
   Genes: k141_34_43

24. Allantoate amidohydrolase, EC 3.5.3.9
   Allantoate + 2 H2O + 2 H+ => CO2 + 2 Ammonium + (-)-Ureidoglycolate  (cytosol)

25. N-acetyl-D-mannosamine kinase, EC 2.7.1.60
   N-Acetyl-D-mannosamine + ATP => N-Acetyl-D-mannosamine 6-phosphate + ADP + H+  (cytosol)
   Genes: k141_35_33 or k141_7_84

26. L-fucose isomerase, EC 5.3.1.3
   D Arabinose <=> D-Ribulose  (cytosol)
   Genes: k141_58_107

27. Arginine deiminase, EC 3.5.3.6
   L-Arginine + H2O => L-Citrulline + Ammonium  (cytosol)
   Genes: k141_7_61

28. L-ascorbate 6-phosphate lactonase, EC 3.1.1.-
   L-ascorbate-6-phosphate + H2O => 3-keto-L-gulonate-6-phosphate + H+  (cytosol)
   Genes: k141_17_8

29. 3-keto-L-gulonate 6-phosphate decarboxylase, EC 4.1.1.85
   3-keto-L-gulonate-6-phosphate + H+ => CO2 + L-Xylulose 5-phosphate  (cytosol)
   Genes: k141_17_12

30. L-xylulose 5-phosphate 3-epimerase, EC 5.-.-.-, 5.1.3.22
   L-Xylulose 5-phosphate => L-Ribulose 5-phosphate  (cytosol)
   Genes: k141_17_13

31. L-ribulose-phosphate 4-epimerase, EC 5.1.3.4
   L-Ribulose 5-phosphate <=> D-Xylulose 5-phosphate  (cytosol)
   Genes: k141_17_14 or k141_36_22

32. 6-phospho-beta-glucosidase
   6-Phospho-beta-D-glucosyl-(1,4)-D-glucose + H2O => D-Glucose 6-phosphate + D-Glucose  (cytosol)
   Genes: k141_27_75 or k141_34_186 or k141_34_187

33. Cytidine hydrolase, EC 3.2.2.3, 3.2.2.8
   Cytidine + H2O => Cytosine + D-Ribose  (cytosol)
   Genes: k141_35_55

34. 2,3-diaminopropionate amonnia lyase, EC 4.3.1.15
   2,3-diaminopropionate + H2O + H+ => 2 Ammonium + Pyruvate  (cytosol)

35. Diacetylchitobiose-6-phosphate hydrolase
   Diacetylchitobiose-6-phosphate + H2O => N-Acetyl-D-glucosamine 6-phosphate + N-Acetyl-D-glucosamine  (cytosol)
   Genes: k141_34_187

36. Dihydroxyacetone phosphotransferase, EC 2.7.1.121
   Dihydroxyacetone + Phosphoenolpyruvate => Dihydroxyacetone phosphate + Pyruvate  (cytosol)
   Genes: (k141_27_193 and k141_27_194) or (k141_23_7 and k141_23_8 and k141_27_193 and k141_27_194) or (k141_23_7 and k141_23_8 and k141_27_192 and k141_27_193 and k141_27_194)

37. L-fuculose 1-phosphate aldolase, EC 4.1.2.17
   L-Fuculose 1-phosphate <=> Dihydroxyacetone phosphate + L-Lactaldehyde  (cytosol)
   Genes: k141_58_106

38. Glycerol-3-phosphate dehydrogenase (NADP), EC 1.1.1.94
   Glycerol 3-phosphate + NADP+ <=> Dihydroxyacetone phosphate + H+ + NADPH  (cytosol)
   Genes: k141_27_26 or k141_35_7

39. Rhamnulose-1-phosphate aldolase, EC 4.1.2.19
   L-Rhamnulose 1-phosphate <=> Dihydroxyacetone phosphate + L-Lactaldehyde  (cytosol)
   Genes: k141_58_108

40. Tagatose-bisphosphate aldolase, EC 4.1.2.40
   D-Tagatose 1,6-biphosphate <=> Dihydroxyacetone phosphate + Glyceraldehyde 3-phosphate  (cytosol)
   Genes: k141_35_153 or k141_44_117 or k141_58_222

41. Glyceraldehyde-3-phosphate phosphatase
   Glyceraldehyde 3-phosphate + H2O => D-Glyceraldehyde + Phosphate  (cytosol)
   Genes: k141_37_16

42. Alcohol dehydrogenase (glycerol), EC 1.1.1.21, 1.1.1.72
   D-Glyceraldehyde + H+ + NADH <=> Glycerol + NAD+  (cytosol)
   Genes: k141_27_125 or k141_27_159 or k141_58_330

43. Glycerol kinase, EC 2.7.1.30
   ATP + Glycerol => ADP + Glycerol 3-phosphate + H+  (cytosol)
   Genes: k141_36_110 or k141_54_56

44. Glycerol-3-phosphatase, EC 3.1.3.2, 3.1.3.21
   Glycerol 3-phosphate + H2O => Glycerol + Phosphate  (cytosol)
   Genes: k141_27_2

45. Lactaldehyde dehydrogenase, EC 1.2.1.22
   H2O + L-Lactaldehyde + NAD+ => 2 H+ + L-Lactate + NADH  (cytosol)
   Genes: k141_54_42

46. Deoxyribokinase, EC 2.7.1.15
   ATP + Deoxyribose => 2-Deoxy-D-ribose 5-phosphate + ADP + H+  (cytosol)
   Genes: k141_22_131 or k141_58_161

47. Deoxyribose-phosphate aldolase, EC 4.1.2.4
   2-Deoxy-D-ribose 5-phosphate => Acetaldehyde + Glyceraldehyde 3-phosphate  (cytosol)
   Genes: k141_44_140

48. Aldehyde dehydrogenase (acetaldehyde, NAD), EC 1.2.1.3, 1.2.1.5
   Acetaldehyde + H2O + NAD+ => Acetate + 2 H+ + NADH  (cytosol)
   Genes: k141_54_42

49. Aldehyde dehydrogenase (acetaldehyde, NADP), EC 1.2.1.-, 1.2.1.4, 1.2.1.5
   Acetaldehyde + H2O + NADP+ => Acetate + 2 H+ + NADPH  (cytosol)
   Genes: k141_14_34 or k141_54_42

50. Phosphopentomutase 2 (deoxyribose), EC 5.4.2.7
   2-Deoxy-D-ribose 1-phosphate <=> 2-Deoxy-D-ribose 5-phosphate  (cytosol)
   Genes: k141_44_134

51. D-fructose 1-phosphate phosphatase
   D-Fructose 1-phosphate + H2O => D-Fructose + Phosphate  (cytosol)
   Genes: k141_35_78 or k141_37_16

52. L-fucose isomerase, EC 5.3.1.3
   L-Fucose <=> L-fuculose  (cytosol)
   Genes: k141_58_107

53. L-fuculokinase, EC 2.7.1.51
   ATP + L-fuculose => ADP + L-Fuculose 1-phosphate + H+  (cytosol)

54. Beta-fructofuranosidase, EC 3.2.1.26
   H2O + Sucrose 6-phosphate => D-Fructose + D-Glucose 6-phosphate  (cytosol)
   Genes: k141_22_80

55. Fructose-1-phosphate kinase, EC 2.7.1.56
   ATP + D-Fructose 1-phosphate => ADP + D-Fructose 1,6-bisphosphate + H+  (cytosol)
   Genes: k141_22_131 or k141_58_21 or k141_58_223

56. A-galactosidase (melibiose), EC 3.2.1.22
   H2O + Melibiose => D-Galactose + D-Glucose  (cytosol)
   Genes: k141_31_16 or k141_58_43

57. Galactokinase, EC 2.7.1.6
   ATP + D-Galactose <=> ADP + Alpha-D-Galactose 1-phosphate + H+  (cytosol)
   Genes: k141_18_42 or k141_27_164

58. Gamma-glutamyl-gamma-aminobutyric acid hydrolase, EC 3.5.1.94
   Gamma-glutamyl-gamma aminobutyric acid + H2O => 4-Aminobutanoate + L-Glutamate  (cytosol)
   Genes: k141_35_92

59. Gamma glutamyl putrescine synthase, EC 6.3.1.11
   ATP + L-Glutamate + Putrescine => ADP + Gamma-glutamyl-putrescine + H+ + Phosphate  (cytosol)
   Genes: k141_35_164

60. Gamma glutamyl putrescine oxidase
   Gamma-glutamyl-putrescine + H2O + O2 => Gamma-glutamyl-gamma-butyraldehyde + Hydrogen peroxide + Ammonium  (cytosol)

61. Galactitol-1-phosphate dehydrogenase, EC 1.1.1.251
   Galactitol 1-phosphate + NAD+ <=> H+ + NADH + D-Tagatose 6-phosphate  (cytosol)
   Genes: k141_22_154

62. Phosphofructokinase, EC 2.7.1.11, 2.7.1.144, 2.7.1.56
   ATP + D-Tagatose 6-phosphate => ADP + H+ + D-Tagatose 1,6-biphosphate  (cytosol)
   Genes: k141_23_51 or k141_58_21 or k141_58_223

63. 3-hydroxyadipyl-CoA dehydrogenase (NAD+), EC 1.1.1.157, 1.1.1.35
   (3S)-3-Hydroxyadipyl-CoA + NAD+ <=> H+ + NADH + 3-Oxoadipyl-CoA  (cytosol)

64. Hydroxypyruvate reductase (NADH), EC 1.1.1.26, 1.1.1.29, 1.1.1.81
   H+ + Hydroxypyruvate + NADH => (R)-Glycerate + NAD+  (cytosol)
   Genes: k141_22_153 or k141_31_75 or k141_36_13 or k141_57_117

65. Tartronate semialdehyde reductase, EC 1.1.1.60
   2-Hydroxy-3-oxopropanoate + H+ + NADH <=> (R)-Glycerate + NAD+  (cytosol)
   Genes: k141_23_11

66. Myo-Inositol:oxygen oxidoreductase, EC 1.13.99.1
   Myo-Inositol + O2 <=> D-Glucuronate + H2O + H+  (cytosol)

67. Glucuronate isomerase (D-glucuronate), EC 5.3.1.12
   D-Glucuronate <=> D-Fructuronate  (cytosol)

68. Mannonate oxidoreductase, EC 1.1.1.57
   D-Mannonate + NAD+ <=> D-Fructuronate + H+ + NADH  (cytosol)

69. B-galactosidase, EC 3.2.1.108, 3.2.1.23
   H2O + Lactose => D-Galactose + D-Glucose  (cytosol)
   Genes: k141_58_44 or k141_58_55

70. B-galactosidase, EC 3.2.1.108, 3.2.1.23
   H2O + Lactose => D-Galactose + D-Glucose  (periplasm)
   Genes: k141_58_55

71. 2-O-alpha-mannosyl-6-phosphate-D-glycerate hydrolase, EC 3.2.1.170
   H2O + 2(alpha-D-Mannosyl-6-phosphate)-D-glycerate => (R)-Glycerate + D-Mannose 6-phosphate  (cytosol)
   Genes: k141_54_6

72. Mannose 6-phosphate phosphatase
   H2O + D-Mannose 6-phosphate => D-Mannose + Phosphate  (cytosol)
   Genes: k141_35_78 or k141_37_16

73. Hexokinase (D-mannose:ATP), EC 2.7.1.1, 2.7.1.7
   ATP + D-Mannose => ADP + H+ + D-Mannose 6-phosphate  (cytosol)
   Genes: k141_35_33

74. Phosphomannomutase, EC 5.4.2.8
   D-Mannose 1-phosphate <=> D-Mannose 6-phosphate  (cytosol)
   Genes: k141_18_21 or k141_34_183 or k141_58_6

75. Maltodextrin glucosidase (maltoheptaose), EC 3.2.1.20
   H2O + Maltoheptaose => D-Glucose + Maltohexaose  (cytosol)
   Genes: k141_31_16 or k141_54_69

76. Maltodextrin glucosidase (maltohexaose), EC 3.2.1.20
   H2O + Maltohexaose => D-Glucose + Maltopentaose  (cytosol)
   Genes: k141_31_16 or k141_54_69

77. Maltodextrin glucosidase (maltopentaose), EC 3.2.1.20, 3.2.1.74
   H2O + Maltopentaose => D-Glucose + Maltotetraose  (cytosol)
   Genes: k141_31_16 or k141_54_69

78. Maltodextrin glucosidase (maltotetraose)
   H2O + Maltotetraose => D-Glucose + Maltotriose  (cytosol)
   Genes: k141_31_16 or k141_54_69

79. Maltodextrin glucosidase (maltotriose), EC 3.2.1.20
   H2O + Maltotriose => D-Glucose + Maltose  (cytosol)
   Genes: k141_31_16 or k141_54_69

80. Maltose trehalose isomerase, EC 5.4.99.16
   Trehalose <=> Maltose  (cytosol)
   Genes: k141_27_232 or k141_54_69

81. D-mannonate hydrolyase, EC 4.2.1.8
   D-Mannonate => 2-Dehydro-3-deoxy-D-gluconate + H2O  (cytosol)

82. 2-dehydro-3-deoxygluconokinase, EC 2.7.1.178, 2.7.1.45
   2-Dehydro-3-deoxy-D-gluconate + ATP => 2-Dehydro-3-deoxy-D-gluconate 6-phosphate + ADP + H+  (cytosol)
   Genes: k141_58_255

83. 2-Oxobutanoate formate lyase, EC 2.3.1.54
   2-Oxobutanoate + CoA => Formate + Propanoyl-CoA  (cytosol)
   Genes: k141_22_34 or k141_22_35 or (k141_22_34 and k141_22_35)

84. Propanoyl-CoA:NADP+ 2-oxidoreductase, EC 1.3.1.-, 1.3.1.84
   NADP+ + Propanoyl-CoA <=> H+ + NADPH + Propenoyl-CoA  (cytosol)
   Genes: k141_58_330

85. Phosphate acetyltransferase, EC 2.3.1.222, 2.3.1.8
   Phosphate + Propanoyl-CoA => CoA + Propanoyl phosphate  (cytosol)
   Genes: k141_58_312

86. Propionate kinase, EC 2.7.2.15
   ADP + Propanoyl phosphate <=> ATP + Propionate (n-C3:0)  (cytosol)
   Genes: k141_65_3

87. Phosphoglycolate phosphatase, EC 3.1.3.18
   2-Phosphoglycolate + H2O => Glycolate + Phosphate  (cytosol)
   Genes: k141_27_2 or k141_27_204 or k141_37_16

88. Glycolate oxidase
   Glycolate + Ubiquinone-8 => Glyoxylate + Ubiquinol-8  (cytosol)
   Genes: k141_35_107

89. Glycolate oxidase
   Glycolate + Menaquinone 8 => Glyoxylate + Menaquinol 8  (cytosol)
   Genes: k141_35_107

90. Glycolate oxidase
   2-Demethylmenaquinone 8 + Glycolate => 2-Demethylmenaquinol 8 + Glyoxylate  (cytosol)
   Genes: k141_35_107

91. Propane-1,2-diol:NADP+ 1-oxidoreductase, EC 1.1.1
   H+ + D-Lactaldehyde + NADPH => (R)-Propane-1,2-diol + NADP+  (cytosol)
   Genes: k141_22_113 or k141_7_47

92. L-rhamnose isomerase, EC 5.3.1.14
   L-Rhamnose <=> L-Rhamnulose  (cytosol)

93. Rhamnulokinase, EC 2.7.1.5
   ATP + L-Rhamnulose => ADP + H+ + L-Rhamnulose 1-phosphate  (cytosol)
   Genes: k141_58_108

94. Ribulose-5-Phosphate Phosphatase
   H2O + D-Ribulose 5-phosphate => Phosphate + D-Ribulose  (cytosol)
   Genes: k141_37_16

95. Sucrose hydrolyzing enzyme, EC 2.4.1.10, 2.4.1.4, 2.4.1.9, 3.2.1.10, 3.2.1.20, 3.2.1.26, 3.2.1.48
   H2O + Sucrose => D-Fructose + D-Glucose  (cytosol)
   Genes: k141_22_80 or k141_31_60 or k141_54_69

96. Trehalose-6-phosphate hydrolase, EC 3.2.1.122, 3.2.1.93
   H2O + Alpha,alpha'-Trehalose 6-phosphate => D-Glucose 6-phosphate + D-Glucose  (cytosol)
   Genes: k141_27_232 or k141_54_69

97. UDP-N-acetyl-D-glucosamine pyrophosphohydrolase (periplasm), EC 3.6.1.45
   H2O + UDP-N-acetyl-D-glucosamine => N-Acetyl-D-glucosamine 1-phosphate + 2 H+ + UMP  (periplasm)
   Genes: k141_58_267

98. N-acetyl-D-glucosamine 1-phosphatase (periplasm), EC 3.1.3.10
   N-Acetyl-D-glucosamine 1-phosphate + H2O => N-Acetyl-D-glucosamine + Phosphate  (periplasm)

99. UDPglucose 4-epimerase, EC 5.1.3.2
   UDPglucose <=> UDPgalactose  (cytosol)
   Genes: k141_34_166 or k141_57_108 or k141_7_78

100. Uridine hydrolase, EC 3.2.2.3
   H2O + Uridine => D-Ribose + Uracil  (cytosol)
   Genes: k141_35_55

101. Xylulokinase, EC 2.7.1.17
   ATP + D-Xylulose => ADP + H+ + D-Xylulose 5-phosphate  (cytosol)
   Genes: k141_36_110

102. 5-dehydro-D-gluconate reductase, EC 1.1.1.69
   5-Dehydro-D-gluconate + H+ + NADPH => D-Gluconate + NADP+  (cytosol)
   Genes: k141_7_36

103. 5-keto-D-gluconate 5-reductase
   D-Gluconate + NAD+ <=> 5-Dehydro-D-gluconate + H+ + NADH  (cytosol)
   Genes: k141_7_36

104. Gluconokinase, EC 2.7.1.12
   ATP + D-Gluconate => 6-Phospho-D-gluconate + ADP + H+  (cytosol)
   Genes: k141_36_110

Genes: k141_54_54, k141_7_36, k141_31_16, k141_34_186, k141_34_187, k141_58_247, k141_58_293, k141_35_55, k141_17_6, k141_27_125, k141_27_159, k141_58_330, k141_54_42, k141_14_34, k141_34_43, k141_58_104, k141_58_241, k141_35_33, k141_7_84, k141_58_107, k141_7_61, k141_17_8, k141_27_75, k141_58_255, k141_27_193, k141_27_194, k141_23_7, k141_23_8, k141_27_192, k141_22_131, k141_58_161, k141_44_140, k141_35_78, k141_37_16, k141_58_106, k141_22_80, k141_58_21, k141_58_223, k141_27_26, k141_35_7, k141_27_2, k141_56_21, k141_18_42, k141_27_164, k141_58_43, k141_35_92, k141_35_164, k141_22_154, k141_35_107, k141_36_110, k141_54_56, k141_54_5, k141_58_57, k141_22_153, k141_31_75, k141_36_13, k141_57_117, k141_17_12, k141_58_44, k141_58_55, k141_58_160, k141_54_6, k141_54_69, k141_27_232, k141_22_34, k141_22_35, k141_23_51, k141_27_204, k141_18_21, k141_34_183, k141_58_6, k141_65_3, k141_22_113, k141_7_47, k141_44_134, k141_58_312, k141_17_14, k141_36_22, k141_58_108, k141_31_158, k141_44_40, k141_31_60, k141_35_153, k141_44_117, k141_58_222, k141_23_11, k141_58_267, k141_34_166, k141_57_108, k141_7_78, k141_17_13

Subsystem: Alternate Carbon Metabolism